Heparan sulfate degradation in Homo sapiens
Subsystem of Recon4_BRCA (SysBioChalmers/EnzymeConstrained_humanModels), a genome-scale metabolic model of Homo sapiens. It holds 29 reactions and 13 genes.

1. HMR_7225, EC 3.2.1.166
   H2O + heparan sulfate proteoglycan => [protein]-L-serine + heparan sulfate, free chain  (lysosome)
   Genes: HPSE2 or HPSE

2. HMR_7226, EC 3.1.6.14
   H2O + heparan sulfate, free chain => heparan sulfate, degradation product 1 + sulfate  (lysosome)
   Genes: GNS

3. HMR_7227, EC 3.10.1.1
   H2O + heparan sulfate, degradation product 1 => heparan sulfate, degradation product 2 + sulfate  (lysosome)
   Genes: SGSH

4. HMR_7228, EC 2.3.1.78
   acetyl-CoA [cytosol] + heparan sulfate, degradation product 2 [lysosome] => CoA [cytosol] + heparan sulfate, degradation product 3 [lysosome]
   Genes: HGSNAT

5. HMR_7229, EC 3.2.1.50
   H2O + heparan sulfate, degradation product 3 => heparan sulfate, degradation product 4 + N-acetylglucosamine  (lysosome)
   Genes: NAGLU

6. HMR_7230, EC 3.2.1.76
   H2O + heparan sulfate, degradation product 4 => heparan sulfate, degradation product 5 + L-iduronic acid  (lysosome)
   Genes: IDUA

7. HMR_7231, EC 3.1.6.14
   H2O + heparan sulfate, degradation product 5 => heparan sulfate, degradation product 6 + sulfate  (lysosome)
   Genes: GNS

8. HMR_7232, EC 3.10.1.1
   H2O + heparan sulfate, degradation product 6 => heparan sulfate, degradation product 7 + sulfate  (lysosome)
   Genes: SGSH

9. HMR_7233, EC 2.3.1.78
   acetyl-CoA [cytosol] + heparan sulfate, degradation product 7 [lysosome] => CoA [cytosol] + heparan sulfate, degradation product 8 [lysosome]
   Genes: HGSNAT

10. HMR_7234, EC 3.2.1.50
   H2O + heparan sulfate, degradation product 8 => heparan sulfate, degradation product 9 + N-acetylglucosamine  (lysosome)
   Genes: NAGLU

11. HMR_7235, EC 3.2.1.31
   H2O + heparan sulfate, degradation product 9 => glucuronate + heparan sulfate, degradation product 10  (lysosome)
   Genes: KL or GUSB

12. HMR_7236
   H2O + heparan sulfate, degradation product 10 => heparan sulfate, degradation product 11 + sulfate  (lysosome)

13. HMR_7237, EC 3.1.6.14
   H2O + heparan sulfate, degradation product 11 => heparan sulfate, degradation product 12 + sulfate  (lysosome)
   Genes: GNS

14. HMR_7238, EC 3.10.1.1
   H2O + heparan sulfate, degradation product 12 => heparan sulfate, degradation product 13 + sulfate  (lysosome)
   Genes: SGSH

15. HMR_7239, EC 2.3.1.78
   acetyl-CoA [cytosol] + heparan sulfate, degradation product 13 [lysosome] => CoA [cytosol] + heparan sulfate, degradation product 14 [lysosome]
   Genes: HGSNAT

16. HMR_7240, EC 3.2.1.50
   H2O + heparan sulfate, degradation product 14 => heparan sulfate, degradation product 15 + N-acetylglucosamine  (lysosome)
   Genes: NAGLU

17. HMR_7241, EC 3.1.6.13
   H2O + heparan sulfate, degradation product 15 => heparan sulfate, degradation product 16 + sulfate  (lysosome)
   Genes: IDS

18. HMR_7242, EC 3.2.1.76
   H2O + heparan sulfate, degradation product 16 => heparan sulfate, degradation product 17 + L-iduronic acid  (lysosome)
   Genes: IDUA

19. HMR_7243
   H2O + heparan sulfate, degradation product 17 => heparan sulfate, degradation product 18 + sulfate  (lysosome)

20. HMR_7244, EC 3.10.1.1
   H2O + heparan sulfate, degradation product 18 => heparan sulfate, degradation product 19 + sulfate  (lysosome)
   Genes: SGSH

21. HMR_7245, EC 2.3.1.78
   acetyl-CoA [cytosol] + heparan sulfate, degradation product 19 [lysosome] => CoA [cytosol] + heparan sulfate, degradation product 20 [lysosome]
   Genes: HGSNAT

22. HMR_7246, EC 3.2.1.50
   H2O + heparan sulfate, degradation product 20 => heparan sulfate, degradation product 21 + N-acetylglucosamine  (lysosome)
   Genes: NAGLU

23. HMR_7247, EC 3.1.6.13
   H2O + heparan sulfate, degradation product 21 => heparan sulfate, degradation product 22 + sulfate  (lysosome)
   Genes: IDS

24. HMR_7248, EC 3.2.1.76
   H2O + heparan sulfate, degradation product 22 => heparan sulfate, degradation product 23 + L-iduronic acid  (lysosome)
   Genes: IDUA

25. HMR_7249
   H2O + heparan sulfate, degradation product 23 => heparan sulfate, degradation product 24 + sulfate  (lysosome)

26. HMR_7250, EC 3.2.1.50
   H2O + heparan sulfate, degradation product 24 => heparan sulfate, degradation product 25 + N-acetylglucosamine  (lysosome)
   Genes: NAGLU

27. HMR_7571, EC 3.2.1.31
   H2O + hyaluronate => glucuronate + hyaluronan degradation product 1  (lysosome)
   Genes: KL or GUSB

28. HMR_7572, EC 3.2.1.52
   H2O + hyaluronan degradation product 1 => hyaluronan biosynthesis, precursor 1 + N-acetylglucosamine  (lysosome)
   Genes: HEXB or HEXD or HEXA

29. HMR_7573
   2 H2O + hyaluronan biosynthesis, precursor 1 => glucuronate + N-acetylglucosamine  (lysosome)
   Genes: GUSB